EMBL GEMs Helicobacter bilis AAQJH: Glycerophospholipid metabolism
Organism: Helicobacter bilis AAQJH
66 reactions and 6 genes.
The model file names no subsystems; reactions are grouped by the subsystem or pathway that their identifiers have in BiGG, VMH, KEGG or MetaCyc, so a group may be only a fragment of its pathway.

- 2-Acyl-sn-glycero-3-phosphoethanolamine (n-C14:0) + ATP + Tetradecanoate (n-C14:0) → AMP + Phosphatidylethanolamine (ditetradecanoyl, n-C14:0) + Diphosphate in the cytosol. 2-acyl-glycerophospho-ethanolamine acyltransferase (n-C14:0), encoded by WP_077388556.1.
- 2-Acyl-sn-glycero-3-phosphoethanolamine (n-C14:1) + ATP + Tetradecenoate (n-C14:1) → AMP + Phosphatidylethanolamine (ditetradec-7-enoyl, n-C14:1) + Diphosphate in the cytosol. 2-acyl-glycerophospho-ethanolamine acyltransferase (n-C14:1), encoded by WP_077388556.1.
- 2-Acyl-sn-glycero-3-phosphoethanolamine (n-C16:0) + ATP + Hexadecanoate (n-C16:0) → AMP + Phosphatidylethanolamine (dihexadecanoyl, n-C16:0) + Diphosphate in the cytosol. 2-acyl-glycerophospho-ethanolamine acyltransferase (n-C16:0) (EC 2.3.1.40), encoded by WP_077388556.1.
- 2-Acyl-sn-glycero-3-phosphoethanolamine (n-C18:1) + ATP + Octadecenoate (n-C18:1) → AMP + Phosphatidylethanolamine (dioctadec-11-enoyl, n-C18:1) + Diphosphate in the cytosol. 2-acyl-glycerophospho-ethanolamine acyltransferase (n-C18:1), encoded by WP_077388556.1.
- 2-Acyl-sn-glycero-3-phosphoglycerol (n-C14:0) + ATP + Tetradecanoate (n-C14:0) → AMP + Phosphatidylglycerol (ditetradecanoyl, n-C14:0) + Diphosphate in the cytosol. 2-acyl-glycerophospho-glycerol acyltransferase (n-C14:0), encoded by WP_077388556.1.
- 2-Acyl-sn-glycero-3-phosphoglycerol (n-C14:1) + ATP + Tetradecenoate (n-C14:1) → AMP + Phosphatidylglycerol (ditetradec-7-enoyl, n-C14:1) + Diphosphate in the cytosol. 2-acyl-glycerophospho-glycerol acyltransferase (n-C14:1), encoded by WP_077388556.1.
- 2-Acyl-sn-glycero-3-phosphoglycerol (n-C16:0) + ATP + Hexadecanoate (n-C16:0) → AMP + Phosphatidylglycerol (dihexadecanoyl, n-C16:0) + Diphosphate in the cytosol. 2-acyl-glycerophospho-glycerol acyltransferase (n-C16:0), encoded by WP_077388556.1.
- 2-Acyl-sn-glycero-3-phosphoglycerol (n-C18:1) + ATP + Octadecenoate (n-C18:1) → AMP + Phosphatidylglycerol (dioctadec-11-enoyl, n-C18:1) + Diphosphate in the cytosol. 2-acyl-glycerophospho-glycerol acyltransferase (n-C18:1), encoded by WP_077388556.1.
- Dodecanoyl-ACP (n-C12:0ACP) + H+ + Phosphate → Acyl carrier protein + Dodecanoly-phosphate (n-C12:0) in the cytosol. Acyl-(acyl carrier protein):phosphate acyltransferase (C12:0), encoded by WP_005217104.1.
- Dodecanoly-phosphate (n-C12:0) + Glycerol 3-phosphate → 1-dodecanoyl-sn-glycerol 3-phosphate + H+ + Phosphate in the cytosol. Acyl-phosphate:glycerol-3-phosphate acyltransferase (C12:0), encoded by WP_077389919.1.
- 1-dodecanoyl-sn-glycerol 3-phosphate + Dodecanoyl-ACP (n-C12:0ACP) → Acyl carrier protein + 1,2-didodecanoyl-sn-glycerol 3-phosphate in the cytosol. 1-tetradecanoyl-sn-glycerol 3-phosphate O-acyltransferase (n-C12:0) (EC 2.3.1.51), no gene assigned.
- H+ + Myristoyl-ACP (n-C14:0ACP) + Phosphate → Acyl carrier protein + Tetradecanoyl-phosphate (n-C14:0) in the cytosol. Acyl-(acyl carrier protein):phosphate acyltransferase (C14:0), encoded by WP_005217104.1.
- Glycerol 3-phosphate + Tetradecanoyl-phosphate (n-C14:0) → 1-tetradecanoyl-sn-glycerol 3-phosphate + H+ + Phosphate in the cytosol. Acyl-phosphate:glycerol-3-phosphate acyltransferase (C14:0), encoded by WP_077389919.1.
- 1-tetradecanoyl-sn-glycerol 3-phosphate + Myristoyl-ACP (n-C14:0ACP) → Acyl carrier protein + 1,2-ditetradecanoyl-sn-glycerol 3-phosphate in the cytosol. 1-tetradecanoyl-sn-glycerol 3-phosphate O-acyltransferase (n-C14:0) (EC 2.3.1.51), no gene assigned.
- H+ + Phosphate + Cis-tetradec-7-enoyl-[acyl-carrier protein] (n-C14:1) → Acyl carrier protein + Tetradecanoyl-phosphate (n-C14:1) in the cytosol. Acyl-(acyl carrier protein):phosphate acyltransferase (C14:1), encoded by WP_005217104.1.
- Glycerol 3-phosphate + Tetradecanoyl-phosphate (n-C14:1) → 1-tetradec-7-enoyl-sn-glycerol 3-phosphate + H+ + Phosphate in the cytosol. Acyl-phosphate:glycerol-3-phosphate acyltransferase (C14:1), encoded by WP_077389919.1.
- 1-tetradec-7-enoyl-sn-glycerol 3-phosphate + Cis-tetradec-7-enoyl-[acyl-carrier protein] (n-C14:1) → Acyl carrier protein + 1,2-ditetradec-7-enoyl-sn-glycerol 3-phosphate in the cytosol. 1-tetradec-7-enoyl-sn-glycerol 3-phosphate O-acyltransferase (n-C14:1) (EC 2.3.1.51), no gene assigned.
- H+ + Palmitoyl-ACP (n-C16:0ACP) + Phosphate → Acyl carrier protein + Hexadecanoyl-phosphate (n-C16:0) in the cytosol. Acyl-(acyl carrier protein):phosphate acyltransferase (C16:0), encoded by WP_005217104.1.
- Glycerol 3-phosphate + Hexadecanoyl-phosphate (n-C16:0) → 1-hexadecanoyl-sn-glycerol 3-phosphate + H+ + Phosphate in the cytosol. Acyl-phosphate:glycerol-3-phosphate acyltransferase (C16:0), encoded by WP_077389919.1.
- 1-hexadecanoyl-sn-glycerol 3-phosphate + Palmitoyl-ACP (n-C16:0ACP) → Acyl carrier protein + 1,2-dihexadecanoyl-sn-glycerol 3-phosphate in the cytosol. 1-hexadecanoyl-sn-glycerol 3-phosphate O-acyltransferase (n-C16:0) (EC 2.3.1.51), no gene assigned.
- H+ + Cis-hexadec-9-enoyl-[acyl-carrier protein] (n-C16:1) + Phosphate → Acyl carrier protein + Hexadecanoyl-phosphate (n-C16:1) in the cytosol. Acyl-(acyl carrier protein):phosphate acyltransferase (C16:1), encoded by WP_005217104.1.
- Glycerol 3-phosphate + Hexadecanoyl-phosphate (n-C16:1) → 1-hexadec-9-enoyl-sn-glycerol 3-phosphate + H+ + Phosphate in the cytosol. Acyl-phosphate:glycerol-3-phosphate acyltransferase (C16:1), encoded by WP_077389919.1.
- 1-hexadec-9-enoyl-sn-glycerol 3-phosphate + Cis-hexadec-9-enoyl-[acyl-carrier protein] (n-C16:1) → Acyl carrier protein + 1,2-dihexadec-9-enoyl-sn-glycerol 3-phosphate in the cytosol. 1-hexadec-7-enoyl-sn-glycerol 3-phosphate O-acyltransferase (n-C16:1) (EC 2.3.1.51), no gene assigned.
- H+ + Octadecanoyl-ACP (n-C18:0ACP) + Phosphate → Acyl carrier protein + Octadecanoyl-phosphate (n-C18:0) in the cytosol. Acyl-(acyl carrier protein):phosphate acyltransferase (C18:0), encoded by WP_005217104.1.
- Glycerol 3-phosphate + Octadecanoyl-phosphate (n-C18:0) → 1-octadecanoyl-sn-glycerol 3-phosphate + H+ + Phosphate in the cytosol. Acyl-phosphate:glycerol-3-phosphate acyltransferase (C18:0), encoded by WP_077389919.1.
- 1-octadecanoyl-sn-glycerol 3-phosphate + Octadecanoyl-ACP (n-C18:0ACP) → Acyl carrier protein + 1,2-dioctadecanoyl-sn-glycerol 3-phosphate in the cytosol. 1-octadecanoyl-sn-glycerol 3-phosphate O-acyltransferase (n-C18:0) (EC 2.3.1.51), no gene assigned.
- H+ + Cis-octadec-11-enoyl-[acyl-carrier protein] (n-C18:1) + Phosphate → Acyl carrier protein + Octadecanoyl-phosphate (n-C18:1) in the cytosol. Acyl-(acyl carrier protein):phosphate acyltransferase (C18:1), encoded by WP_005217104.1.
- Glycerol 3-phosphate + Octadecanoyl-phosphate (n-C18:1) → 1-octadec-11-enoyl-sn-glycerol 3-phosphate + H+ + Phosphate in the cytosol. Acyl-phosphate:glycerol-3-phosphate acyltransferase (C18:1), encoded by WP_077389919.1.
- 1-octadec-11-enoyl-sn-glycerol 3-phosphate + Cis-octadec-11-enoyl-[acyl-carrier protein] (n-C18:1) → Acyl carrier protein + 1,2-dioctadec-11-enoyl-sn-glycerol 3-phosphate in the cytosol. 1-octadec-7-enoyl-sn-glycerol 3-phosphate O-acyltransferase (n-C18:1) (EC 2.3.1.51), no gene assigned.
- Acetol + H+ + NADH → (R)-Propane-1,2-diol + NAD+ in the cytosol. Aldose reductase (acetol), no gene assigned.
- 2-dodecanoyl-sn-glycerol 3-phosphate + H2O → Dodecanoate (n-C12:0) + Glycerol 3-phosphate + 2 H+ in the cytosol. Lysophospholipase L2 (2-acylglycerophosphotidate, n-C12:0) (EC 3.1.1.5), no gene assigned.
- 2-Acyl-sn-glycero-3-phosphoethanolamine (n-C12:0) + ATP + Dodecanoate (n-C12:0) → AMP + Phosphatidylethanolamine (didodecanoyl, n-C12:0) + Diphosphate in the cytosol. 2-acyl-glycerophospho-ethanolamine acyltransferase (n-C12:0), encoded by WP_077388556.1.
- 2-Acyl-sn-glycero-3-phosphoglycerol (n-C12:0) + ATP + Dodecanoate (n-C12:0) → AMP + Phosphatidylglycerol (didodecanoyl, n-C12:0) + Diphosphate in the cytosol. 2-acyl-glycerophospho-glycerol acyltransferase (n-C12:0), encoded by WP_077388556.1.
- Glycerol 3-phosphate + NAD+ ⇌ Dihydroxyacetone phosphate + H+ + NADH in the cytosol. Glycerol-3-phosphate dehydrogenase (NAD) (EC 1.1.1.94), encoded by WP_027338378.1 or WP_077390132.1.
- 2-hexadec-9-enoyl-sn-glycerol 3-phosphate + H2O → Glycerol 3-phosphate + 2 H+ + Hexadecenoate (n-C16:1) in the cytosol. Lysophospholipase L2 (2-acylglycerophosphotidate, n-C16:1), no gene assigned.
- 2-Acyl-sn-glycero-3-phosphoethanolamine (n-C16:1) + ATP + Hexadecenoate (n-C16:1) → AMP + Phosphatidylethanolamine (dihexadec-9enoyl, n-C16:1) + Diphosphate in the cytosol. 2-acyl-glycerophospho-ethanolamine acyltransferase (n-C16:1), encoded by WP_077388556.1.
- 2-Acyl-sn-glycero-3-phosphoglycerol (n-C16:1) + ATP + Hexadecenoate (n-C16:1) → AMP + Phosphatidylglycerol (dihexadec-9-enoyl, n-C16:1) + Diphosphate in the cytosol. 2-acyl-glycerophospho-glycerol acyltransferase (n-C16:1), encoded by WP_077388556.1.
- 2-octadecanoyl-sn-glycerol 3-phosphate + H2O → Glycerol 3-phosphate + 2 H+ + Octadecanoate (n-C18:0) in the cytosol. Lysophospholipase L2 (2-acylglycerophosphotidate, n-C18:0) (EC 3.1.1.5), no gene assigned.
- 2-Acyl-sn-glycero-3-phosphoethanolamine (n-C18:0) + ATP + Octadecanoate (n-C18:0) → AMP + Phosphatidylethanolamine (dioctadecanoyl, n-C18:0) + Diphosphate in the cytosol. 2-acyl-glycerophospho-ethanolamine acyltransferase (n-C18:0) (EC 2.3.1.40), encoded by WP_077388556.1.
- 2-Acyl-sn-glycero-3-phosphoglycerol (n-C18:0) + ATP + Octadecanoate (n-C18:0) → AMP + Phosphatidylglycerol (dioctadecanoyl, n-C18:0) + Diphosphate in the cytosol. 2-acyl-glycerophospho-glycerol acyltransferase (n-C18:0), encoded by WP_077388556.1.
- H2O + 1,2-didodecanoyl-sn-glycerol 3-phosphate → 2-dodecanoyl-sn-glycerol 3-phosphate + Dodecanoate (n-C12:0) in the periplasm. Phospholipase A1 (phosphatidate, n-C12:0) (periplasm) (EC 3.1.1.32), encoded by WP_077390217.1.
- H2O + 1,2-dihexadec-9-enoyl-sn-glycerol 3-phosphate → 2-hexadec-9-enoyl-sn-glycerol 3-phosphate + Hexadecenoate (n-C16:1) in the periplasm. Phospholipase A1 (phosphatidate, n-C16:1) (periplasm), encoded by WP_077390217.1.
- H2O + 1,2-dioctadecanoyl-sn-glycerol 3-phosphate → 2-octadecanoyl-sn-glycerol 3-phosphate + Octadecanoate (n-C18:0) in the periplasm. Phospholipase A1 (phosphatidate, n-C18:0) (periplasm) (EC 3.1.1.32), encoded by WP_077390217.1.
- H2O + Phosphatidylethanolamine (didodecanoyl, n-C12:0) → 2-Acyl-sn-glycero-3-phosphoethanolamine (n-C12:0) + Dodecanoate (n-C12:0) + H+ in the periplasm. Phospholipase A1 (phosphatidylethanolamine, n-C12:0) (periplasm), encoded by WP_077390217.1.
- H2O + Phosphatidylethanolamine (ditetradecanoyl, n-C14:0) → 2-Acyl-sn-glycero-3-phosphoethanolamine (n-C14:0) + H+ + Tetradecanoate (n-C14:0) in the periplasm. Phospholipase A1 (phosphatidylethanolamine, n-C14:0) (periplasm), encoded by WP_077390217.1.
- H2O + Phosphatidylethanolamine (ditetradec-7-enoyl, n-C14:1) → 2-Acyl-sn-glycero-3-phosphoethanolamine (n-C14:1) + H+ + Tetradecenoate (n-C14:1) in the periplasm. Phospholipase A1 (phosphatidylethanolamine, n-C14:1) (periplasm), encoded by WP_077390217.1.
- H2O + Phosphatidylethanolamine (dihexadecanoyl, n-C16:0) → 2-Acyl-sn-glycero-3-phosphoethanolamine (n-C16:0) + H+ + Hexadecanoate (n-C16:0) in the periplasm. Phospholipase A1 (phosphatidylethanolamine, n-C16:0) (periplasm) (EC 3.1.1.32), encoded by WP_077390217.1.
- H2O + Phosphatidylethanolamine (dihexadec-9enoyl, n-C16:1) → 2-Acyl-sn-glycero-3-phosphoethanolamine (n-C16:1) + H+ + Hexadecenoate (n-C16:1) in the periplasm. Phospholipase A1 (phosphatidylethanolamine, n-C16:1) (periplasm), encoded by WP_077390217.1.
- H2O + Phosphatidylethanolamine (dioctadecanoyl, n-C18:0) → 2-Acyl-sn-glycero-3-phosphoethanolamine (n-C18:0) + H+ + Octadecanoate (n-C18:0) in the periplasm. Phospholipase A1 (phosphatidylethanolamine, n-C18:0) (periplasm) (EC 3.1.1.32), encoded by WP_077390217.1.
- H2O + Phosphatidylethanolamine (dioctadec-11-enoyl, n-C18:1) → 2-Acyl-sn-glycero-3-phosphoethanolamine (n-C18:1) + H+ + Octadecenoate (n-C18:1) in the periplasm. Phospholipase A1 (phosphatidylethanolamine, n-C18:1) (periplasm), encoded by WP_077390217.1.
- H2O + Phosphatidylglycerol (didodecanoyl, n-C12:0) → 2-Acyl-sn-glycero-3-phosphoglycerol (n-C12:0) + Dodecanoate (n-C12:0) + H+ in the periplasm. Phospholipase A1 (phosphatidylglycerol, n-C12:0) (periplasm), encoded by WP_077390217.1.
- H2O + Phosphatidylglycerol (ditetradecanoyl, n-C14:0) → 2-Acyl-sn-glycero-3-phosphoglycerol (n-C14:0) + H+ + Tetradecanoate (n-C14:0) in the periplasm. Phospholipase A1 (phosphatidylglycerol, n-C14:0) (periplasm), encoded by WP_077390217.1.
- H2O + Phosphatidylglycerol (ditetradec-7-enoyl, n-C14:1) → 2-Acyl-sn-glycero-3-phosphoglycerol (n-C14:1) + H+ + Tetradecenoate (n-C14:1) in the periplasm. Phospholipase A1 (phosphatidylglycerol, n-C14:1) (periplasm), encoded by WP_077390217.1.
- H2O + Phosphatidylglycerol (dihexadecanoyl, n-C16:0) → 2-Acyl-sn-glycero-3-phosphoglycerol (n-C16:0) + H+ + Hexadecanoate (n-C16:0) in the periplasm. Phospholipase A1 (phosphatidylglycerol, n-C16:0) (periplasm), encoded by WP_077390217.1.
- H2O + Phosphatidylglycerol (dihexadec-9-enoyl, n-C16:1) → 2-Acyl-sn-glycero-3-phosphoglycerol (n-C16:1) + H+ + Hexadecenoate (n-C16:1) in the periplasm. Phospholipase A1 (phosphatidylglycerol, n-C16:1) (periplasm), encoded by WP_077390217.1.
- H2O + Phosphatidylglycerol (dioctadecanoyl, n-C18:0) → 2-Acyl-sn-glycero-3-phosphoglycerol (n-C18:0) + H+ + Octadecanoate (n-C18:0) in the periplasm. Phospholipase A1 (phosphatidylglycerol, n-C18:0) (periplasm), encoded by WP_077390217.1.
- H2O + Phosphatidylglycerol (dioctadec-11-enoyl, n-C18:1) → 2-Acyl-sn-glycero-3-phosphoglycerol (n-C18:1) + H+ + Octadecenoate (n-C18:1) in the periplasm. Phospholipase A1 (phosphatidylglycerol, n-C18:1) (periplasm), encoded by WP_077390217.1.
- H2O + 1,2-ditetradecanoyl-sn-glycerol 3-phosphate → 1-tetradecanoyl-sn-glycerol 3-phosphate + H+ + Tetradecanoate (n-C14:0) in the periplasm. Phospholipase A2 (phosphatidate, n-C14:0) (periplasm) (EC 3.1.1.4), encoded by WP_077390217.1.
- 1-tetradecanoyl-sn-glycerol 3-phosphate + H2O → Glycerol 3-phosphate + H+ + Tetradecanoate (n-C14:0) in the periplasm. Lysophospholipase L1 (2-acylglycerophosphotidate, n-C14:0) (periplasm) (EC 3.1.1.5), no gene assigned.
- H2O + 1,2-ditetradec-7-enoyl-sn-glycerol 3-phosphate → 1-tetradec-7-enoyl-sn-glycerol 3-phosphate + H+ + Tetradecenoate (n-C14:1) in the periplasm. Phospholipase A2 (phosphatidate, n-C14:1) (periplasm) (EC 3.1.1.4), encoded by WP_077390217.1.
- 1-tetradec-7-enoyl-sn-glycerol 3-phosphate + H2O → Glycerol 3-phosphate + H+ + Tetradecenoate (n-C14:1) in the periplasm. Lysophospholipase L1 (2-acylglycerophosphotidate, n-C14:1) (periplasm) (EC 3.1.1.5), no gene assigned.
- H2O + 1,2-dihexadecanoyl-sn-glycerol 3-phosphate → 1-hexadecanoyl-sn-glycerol 3-phosphate + H+ + Hexadecanoate (n-C16:0) in the periplasm. Phospholipase A2 (phosphatidate, n-C16:0) (periplasm) (EC 3.1.1.4), encoded by WP_077390217.1.
- 1-hexadecanoyl-sn-glycerol 3-phosphate + H2O → Glycerol 3-phosphate + H+ + Hexadecanoate (n-C16:0) in the periplasm. Lysophospholipase L1 (2-acylglycerophosphotidate, n-C16:0) (periplasm) (EC 3.1.1.5), no gene assigned.
- H2O + 1,2-dioctadec-11-enoyl-sn-glycerol 3-phosphate → 1-octadec-11-enoyl-sn-glycerol 3-phosphate + H+ + Octadecenoate (n-C18:1) in the periplasm. Phospholipase A2 (phosphatidate, n-C18:1) (periplasm), encoded by WP_077390217.1.
- 1-octadec-11-enoyl-sn-glycerol 3-phosphate + H2O → Glycerol 3-phosphate + H+ + Octadecenoate (n-C18:1) in the periplasm. Lysophospholipase L1 (2-acylglycerophosphotidate, n-C18:1) (periplasm), no gene assigned.
- 5 H+ + 3 NADH + Sulfite → 3 H2O + Hydrogen sulfide + 3 NAD+ in the cytosol. Sulfite reductase, no gene assigned.